One subsystem of SRR9220585.asm1 (Gibbons-Lab/2021_microbiome_course_data), a genome-scale metabolic model of an organism or community that the file does not name: 216 reactions and 344 genes.
The model file names no subsystems; reactions are grouped by the subsystem or pathway that their identifiers have in BiGG, VMH, KEGG or MetaCyc, so a group may be only a fragment of its pathway.

- (S)-Propane-1,2-diol [extracellular space] <-> (S)-Propane-1,2-diol [cytosol]. S-Propane-1,2-diol facilitated transport, encoded by k141_360_98.
- H+ + L-Lactaldehyde + NADH <-> (S)-Propane-1,2-diol + NAD+ in the cytosol. Lacaldehyde reductase (S-propane-1,2-diol forming) (EC 1.1.1.77), encoded by k141_1644_44 or k141_1726_200 or k141_1990_154.
- 3-Hydroxypropanal + H+ + NADPH <-> 1,3-Propanediol + NADP+ in the cytosol. 1,3-propanediol dehydrogenase, encoded by k141_1792_6.
- 2-Dehydro-D-gluconate + H+ + NADH -> D-Gluconate + NAD+ in the cytosol. 2-dehydro-D-gluconate reductase (NADH), encoded by k141_1644_8.
- D-Gluconate + NAD+ <-> 5-Dehydro-D-gluconate + H+ + NADH in the cytosol. 5-keto-D-gluconate 5-reductase, encoded by k141_1726_160 or k141_287_9.
- 5-Dehydro-D-gluconate + H+ + NADPH -> D-Gluconate + NADP+ in the cytosol. 5-dehydro-D-gluconate reductase (EC 1.1.1.69), encoded by k141_287_9.
- ATP + D-Gluconate -> 6-Phospho-D-gluconate + ADP + H+ in the cytosol. Gluconokinase (EC 2.7.1.12), encoded by k141_1726_225 or k141_287_7 or k141_637_119 or k141_882_20.
- 6-Phospho-D-gluconate + H2O -> D-Gluconate + Phosphate in the cytosol. Phosphogluconate phosphatase, encoded by k141_1726_309 or k141_744_51.
- 5-Dehydro-D-gluconate + H+ + NADH <-> L-Idonate + NAD+ in the cytosol. L-idonate 5-dehydrogenase (EC 1.1.1.264, 1.1.1.366), encoded by k141_287_8.
- 5-Dehydro-D-gluconate + H+ + NADPH -> L-Idonate + NADP+ in the cytosol. L-indonate 5-dehydrogenase (NADP) (EC 1.1.1.264), encoded by k141_287_8.
- 2-Dehydro-D-gluconate + H+ + NADPH -> D-Gluconate + NADP+ in the cytosol. 2-dehydro-D-gluconate reductase (NADPH) (EC 1.1.1.215), encoded by k141_1644_8.
- 2-Hydroxyhepta-2-4-dienedioate + H2O -> 2,4-Dihydroxyhept-2-enedioate in the cytosol. 2hh24dd hydratase, encoded by k141_528_112.
- 2,4-Dihydroxyhept-2-enedioate -> Pyruvate + Succinic semialdehyde in the cytosol. 2,4-dihydroxyhept-2-ene-1,7-dioic acid aldolase (EC 4.1.2.52), encoded by k141_528_111 or (k141_1677_3 and k141_528_111).
- 2-dehydro-3-deoxy-D-arabinonate <-> Glycolaldehyde + Pyruvate in the cytosol. 2-dehydro-3-deoxy-D-arabinonate Aldolase, encoded by k141_26_13.
- 2-Dehydro-3-deoxy-D-galactonate 6-phosphate <-> Glyceraldehyde 3-phosphate + Pyruvate in the cytosol. 2-dehydro-3-deoxy-6-phosphogalactonate aldolase (EC 4.1.2.21, 4.1.2.55), encoded by k141_744_30.
- Glyceraldehyde 3-phosphate + H2O -> D-Glyceraldehyde + Phosphate in the cytosol. Glyceraldehyde-3-phosphate phosphatase, encoded by k141_10_115.
- D-Glyceraldehyde + H+ + NADH <-> Glycerol + NAD+ in the cytosol. Alcohol dehydrogenase (glycerol) (EC 1.1.1.21, 1.1.1.72), encoded by k141_1644_43 or k141_1644_44 or k141_1792_234 or k141_1990_154 or k141_33_97 or k141_502_21 or k141_580_16 or (k141_1792_6 and k141_2126_10).
- Glycerol + NAD+ -> Dihydroxyacetone + H+ + NADH in the cytosol. Glycerol dehydrogenase (EC 1.1.1.6), encoded by k141_2096_19 or k141_360_120.
- Dihydroxyacetone + Phosphoenolpyruvate -> Dihydroxyacetone phosphate + Pyruvate in the cytosol. Dihydroxyacetone phosphotransferase (EC 2.7.1.121), encoded by (k141_163_37 and k141_163_38) or (k141_1558_83 and k141_163_37 and k141_163_38) or (k141_1558_83 and k141_1558_84 and k141_163_37 and k141_163_38 and k141_163_39).
- Dihydroxyacetone phosphate + H2O -> Dihydroxyacetone + Phosphate in the cytosol. Alkaline phosphatase (EC 3.1.3.1, 3.1.3.2), encoded by k141_1726_309 or k141_1770_12 or k141_1990_133 or k141_36_99 or k141_626_26.
- L-Fuculose 1-phosphate <-> Dihydroxyacetone phosphate + L-Lactaldehyde in the cytosol. L-fuculose 1-phosphate aldolase (EC 4.1.2.17), encoded by k141_1622_23 or k141_1726_199 or k141_597_191 or k141_946_70.
- Glycerol 3-phosphate + NADP+ <-> Dihydroxyacetone phosphate + H+ + NADPH in the cytosol. Glycerol-3-phosphate dehydrogenase (NADP) (EC 1.1.1.94), encoded by k141_1097_2.
- L-Rhamnulose 1-phosphate <-> Dihydroxyacetone phosphate + L-Lactaldehyde in the cytosol. Rhamnulose-1-phosphate aldolase (EC 4.1.2.19), encoded by k141_360_34 or k141_360_36 or k141_656_1.
- D-Tagatose 1,6-biphosphate <-> Dihydroxyacetone phosphate + Glyceraldehyde 3-phosphate in the cytosol. Tagatose-bisphosphate aldolase (EC 4.1.2.40), encoded by k141_1792_128 or (k141_1677_152 and k141_1677_153) or (k141_1792_121 and k141_1792_128).
- H2O + L-Lactaldehyde + NAD+ -> 2 H+ + L-Lactate + NADH in the cytosol. Lactaldehyde dehydrogenase (EC 1.2.1.22), encoded by k141_1558_54 or k141_1644_43 or k141_456_31 or k141_91_39 or k141_91_95.
- H+ + L-Lactaldehyde + NADPH -> (S)-Propane-1,2-diol + NADP+ in the cytosol. Lacaldehyde reductase (S-propane-1,2-diol forming), encoded by k141_456_48.
- Methylisocitrate <-> Pyruvate + Succinate in the cytosol. Methylisocitrate lyase (EC 4.1.3.30), encoded by k141_456_54 or k141_597_4.
- 3-Methylbutanoic acid + Succinyl-CoA <-> Isovaleryl-CoA + Succinate in the cytosol. 3-oxoacid CoA-transferase (Succinyl-CoA: 3-methylbutanoate), encoded by k141_763_6.
- FAD + Isovaleryl-CoA <-> 3-Methylbut-2-enoyl-CoA + FADH2 in the cytosol. 3-Methylbutanoyl-CoA:(acceptor) 2,3-oxidoreductase (EC 1.3.8.4, 1.3.8.7, 1.3.99.10), encoded by k141_528_209.
- Propanoyl-CoA + Succinate -> Propionate (n-C3:0) + Succinyl-CoA in the cytosol. Propanoyl-CoA: succinate CoA-transferase (EC 2.8.3.1), encoded by k141_1726_64 or k141_763_6.
- ATP + CoA + Propionate (n-C3:0) -> ADP + Phosphate + Propanoyl-CoA in the cytosol. Acetate-CoA ligase (ADP-forming) (EC 6.2.1.13), encoded by k141_2075_1 or k141_456_58 or k141_597_65.
- H2O + Oxaloacetate + Propanoyl-CoA -> 2-Methylcitrate + CoA + H+ in the cytosol. 2-methylcitrate synthase (EC 2.3.3.5), encoded by k141_456_56.
- 2-Methylcitrate -> Cis-2-Methylaconitate + H2O in the cytosol. 2-methylcitrate dehydratase (EC 4.2.1.79), encoded by k141_456_57.
- Cis-2-Methylaconitate + H2O <-> Methylisocitrate in the cytosol. 2-methylisocitrate dehydratase (EC 4.2.1.99), encoded by k141_1557_35 or k141_528_284 or k141_91_120.
- NADP+ + Propanoyl-CoA <-> H+ + NADPH + Propenoyl-CoA in the cytosol. Propanoyl-CoA:NADP+ 2-oxidoreductase (EC 1.3.1.-, 1.3.1.84), encoded by k141_1792_234.
- Phosphate + Propanoyl-CoA -> CoA + Propanoyl phosphate in the cytosol. Phosphate acetyltransferase (EC 2.3.1.222, 2.3.1.8), encoded by k141_1420_6 or k141_1558_182 or k141_1558_46 or k141_36_114.
- ADP + Propanoyl phosphate <-> ATP + Propionate (n-C3:0) in the cytosol. Propionate kinase (EC 2.7.2.15), encoded by k141_10_285 or k141_1420_7 or k141_1558_183 or k141_1792_106 or k141_36_113.
- Succinyl-CoA -> (S)-Methylmalonyl-CoA in the cytosol. Methylmalonyl-CoA mutase, encoded by k141_1726_67.
- H+ + (S)-Methylmalonyl-CoA -> CO2 + Propanoyl-CoA in the cytosol. Methylmalonyl-CoA decarboxylase (EC 4.1.1.41, 4.1.1.9), encoded by k141_1342_13 or k141_1726_65.
- (R)-Methylmalonyl-CoA <-> (S)-Methylmalonyl-CoA in the cytosol. Methylmalonyl-CoA epimerase (EC 5.1.99.1), encoded by k141_1342_14.
- Succinyl-CoA -> (R)-Methylmalonyl-CoA in the cytosol. Methylmalonyl-CoA mutase (EC 5.4.99.2), encoded by k141_1557_52 or k141_1726_67 or (k141_1452_2 and k141_1557_52).
- ATP + Glycerol -> ADP + Glycerol 3-phosphate + H+ in the cytosol. Glycerol kinase (EC 2.7.1.30), encoded by k141_1726_196 or k141_1726_225 or k141_193_10 or k141_360_97.
- Glycerol 3-phosphate + H2O -> Glycerol + Phosphate in the cytosol. Glycerol-3-phosphatase (EC 3.1.3.2, 3.1.3.21), encoded by k141_1558_187 or k141_1741_22 or k141_981_15.
- 3-hydroxycinnamic acid + H+ + NADH + O2 -> 2,3-dihydroxicinnamic acid + H2O + NAD+ in the cytosol. 3-hydroxycinnamate hydroxylase (EC 1.14.13.127), encoded by k141_1990_163.
- 2,3-dihydroxicinnamic acid + O2 -> H+ + 2-hydroxy-6-ketononatrienedioate in the cytosol. 2,3-dihydroxycinnamate 1,2-dioxygenase (EC 1.13.11.16), encoded by k141_1990_162.
- H2O + 2-hydroxy-6-ketononatrienedioate -> Fumarate + H+ + 2-Oxopent-4-enoate in the cytosol. 2-hydroxy-6-ketononotrienedioate hydrolase (EC 3.7.1.14), encoded by k141_1990_161.
- H2O + 2-Oxopent-4-enoate -> 4-Hydroxy-2-oxopentanoate in the cytosol. 2-oxopent-4-enoate hydratase (EC 4.2.1.80), encoded by k141_1990_160 or k141_528_112.
- 4-Hydroxy-2-oxopentanoate -> Acetaldehyde + Pyruvate in the cytosol. 4-hydroxy-2-oxopentanoate aldolase (EC 4.1.2.n4, 4.1.3.39), encoded by k141_1990_158.
- Acetaldehyde + H2O + NAD+ -> Acetate + 2 H+ + NADH in the cytosol. Aldehyde dehydrogenase (acetaldehyde, NAD) (EC 1.2.1.3, 1.2.1.5), encoded by k141_10_134 or k141_1558_54 or k141_1644_43 or k141_1726_340 or k141_456_31 or k141_7_11 or k141_91_95.
- Acetaldehyde + H2O + NADP+ -> Acetate + 2 H+ + NADPH in the cytosol. Aldehyde dehydrogenase (acetaldehyde, NADP) (EC 1.2.1.-, 1.2.1.4, 1.2.1.5), encoded by k141_10_134 or k141_1558_54 or k141_1644_43 or k141_1792_6 or k141_1990_14 or k141_287_6 or k141_40_80 or k141_456_31.
- 3-(3-hydroxy-phenyl)propionate + H+ + NADH + O2 -> 3-(2,3-Dihydroxyphenyl)propanoate + H2O + NAD+ in the cytosol. 3-(3-hydroxy-phenyl)propionate hydroxylase (EC 1.14.13.127), encoded by k141_1990_163.
- 3-(2,3-Dihydroxyphenyl)propanoate + O2 -> H+ + 2-Hydroxy-6-oxonona-2,4-diene-1,9-dioate in the cytosol. 2,3-dihydroxypheylpropionate 1,2-dioxygenase (EC 1.13.11.16), encoded by k141_1990_162.
- H2O + 2-Hydroxy-6-oxonona-2,4-diene-1,9-dioate -> H+ + 2-Oxopent-4-enoate + Succinate in the cytosol. 2-hydroxy-6-ketonona-2,4-dienedioic acid hydrolase (EC 3.7.1.14), encoded by k141_1990_161.
- 1,4-alpha-D-glucan -> Maltohexaose in the cytosol. Alpha-amylase, encoded by k141_10_312.
- Maltose + Maltohexaose -> D-Glucose + Maltoheptaose in the cytosol. Amylomaltase (maltohexaose) (EC 2.4.1.25), encoded by k141_637_145.
- D-Glucose <-> D-Fructose in the cytosol. Xylose isomerase (EC 5.3.1.5), encoded by k141_1620_46 or k141_1644_20 or k141_701_4.
- ATP + D-Fructose -> ADP + D-Fructose 6-phosphate + H+ in the cytosol. Hexokinase (D-fructose:ATP) (EC 2.7.1.1, 2.7.1.4), encoded by k141_1558_129 or k141_1578_6 or k141_186_59 or k141_1896_1 or k141_1990_122 or k141_271_2 or k141_318_37 or k141_41_7 or k141_674_5.
- Allulose 6-phosphate <-> D-Fructose 6-phosphate in the cytosol. Allulose 6-phosphate epimerase (EC 5.1.3.-), encoded by k141_1998_2.
- D-Fructose 6-phosphate + H2O -> D-Fructose + Phosphate in the cytosol. D-fructose 6-phosphate phosphatase, encoded by k141_1558_187 or k141_1726_309 or k141_1741_22 or k141_439_24 or k141_744_34.
- D-Mannitol 1-phosphate + NAD+ <-> D-Fructose 6-phosphate + H+ + NADH in the cytosol. Mannitol-1-phosphate 5-dehydrogenase (EC 1.1.1.17), encoded by k141_1644_51.
- D-Mannose 6-phosphate <-> D-Fructose 6-phosphate in the cytosol. Mannose-6-phosphate isomerase (EC 5.3.1.8), encoded by k141_10_2 or k141_1360_6 or k141_1458_9 or k141_1543_9 or k141_1622_15 or k141_1851_21.
- NAD+ + D-Sorbitol 6-phosphate <-> D-Fructose 6-phosphate + H+ + NADH in the cytosol. Sorbitol-6-phosphate dehydrogenase (EC 1.1.1.140), encoded by k141_1726_298.
- H2O + Maltoheptaose -> D-Glucose + Maltohexaose in the cytosol. Maltodextrin glucosidase (maltoheptaose) (EC 3.2.1.20), encoded by k141_1741_17 or k141_1990_114 or k141_287_35.
- H2O + Maltohexaose -> D-Glucose + Maltopentaose in the cytosol. Maltodextrin glucosidase (maltohexaose) (EC 3.2.1.20), encoded by k141_1741_17 or k141_1990_114 or k141_287_35.
- Maltose + Maltopentaose -> D-Glucose + Maltohexaose in the cytosol. Amylomaltase (maltopentaose) (EC 2.4.1.25), encoded by k141_637_145.
- Maltohexaose + Phosphate <-> D-Glucose 1-phosphate + Maltopentaose in the cytosol. Maltodextrin phosphorylase (maltohexaose) (EC 2.4.1.1), encoded by k141_637_144.
- Maltopentaose + Phosphate <-> D-Glucose 1-phosphate + Maltotetraose in the cytosol. Maltodextrin phosphorylase (maltopentaose) (EC 2.4.1.1), encoded by k141_637_144.
- Maltoheptaose + Phosphate <-> D-Glucose 1-phosphate + Maltohexaose in the cytosol. Maltodextrin phosphorylase (maltoheptaose) (EC 2.4.1.1), encoded by k141_637_144.
- D-Glucose 1-phosphate <-> D-Glucose 6-phosphate in the cytosol. Phosphoglucomutase (EC 5.4.2.2, 5.4.2.5, 5.4.2.8), encoded by k141_1097_6 or k141_1108_4 or k141_1113_6 or k141_1557_90 or k141_1726_309 or k141_1792_163 or k141_1851_22 or k141_337_9 or k141_981_29.
- Fructoselysine Phosphate + H2O <-> D-Glucose 6-phosphate + L-Lysine in the cytosol. Fructoselysine phosphate deglycase, no gene assigned.
- D-Glucose 6-phosphate + UDPglucose -> H+ + Alpha,alpha'-Trehalose 6-phosphate + UDP in the cytosol. Alpha,alpha-trehalose-phosphate synthase (UDP-forming) (EC 2.4.1.15), encoded by k141_10_284 or k141_1556_2 or (k141_1463_13 and k141_1556_2) or (k141_10_284 and k141_1463_13 and k141_1556_2).
- H2O + Alpha,alpha'-Trehalose 6-phosphate -> D-Glucose 6-phosphate + D-Glucose in the cytosol. Trehalose-6-phosphate hydrolase (EC 3.2.1.122, 3.2.1.93), encoded by k141_287_35.
- H2O + Alpha,alpha'-Trehalose 6-phosphate -> Phosphate + Trehalose in the cytosol. Trehalose-phosphatase (EC 3.1.3.12), encoded by k141_10_285 or k141_1792_106 or (k141_1463_13 and k141_1556_2) or (k141_10_284 and k141_1463_13 and k141_1556_2).
- Trehalose <-> Maltose in the cytosol. Maltose trehalose isomerase (EC 5.4.99.16), encoded by k141_287_35 or k141_954_3.
- Maltose + Maltotriose -> D-Glucose + Maltotetraose in the cytosol. Amylomaltase (maltotriose) (EC 2.4.1.25), encoded by k141_637_145.
- Maltose + Maltotetraose -> D-Glucose + Maltopentaose in the cytosol. Amylomaltase (maltotetraose) (EC 2.4.1.25), encoded by k141_637_145.
- H2O + Maltopentaose -> D-Glucose + Maltotetraose in the cytosol. Maltodextrin glucosidase (maltopentaose) (EC 3.2.1.20, 3.2.1.74), encoded by k141_1741_17 or k141_1990_114 or k141_287_35.
- H2O + Maltotetraose -> D-Glucose + Maltotriose in the cytosol. Maltodextrin glucosidase (maltotetraose), encoded by k141_1741_17 or k141_1990_114 or k141_287_35.
- H2O + Maltotriose -> D-Glucose + Maltose in the cytosol. Maltodextrin glucosidase (maltotriose) (EC 3.2.1.20), encoded by k141_1110_30 or k141_1741_17 or k141_1990_114 or k141_287_35.
- H2O + Trehalose -> 2 D-Glucose in the cytosol. Alpha,alpha-trehalase (EC 3.2.1.28), encoded by k141_163_40 or k141_1896_8.
- Alpha-D-Galactose 1-phosphate + UDPglucose <-> D-Glucose 1-phosphate + UDPgalactose in the cytosol. UDPglucose--hexose-1-phosphate uridylyltransferase (EC 2.7.7.12), encoded by k141_138_49.
- UDPglucose <-> UDPgalactose in the cytosol. UDPglucose 4-epimerase (EC 5.1.3.2), encoded by k141_1103_11 or k141_138_48 or k141_1516_11 or k141_1589_5 or k141_1729_5 or k141_1898_16 or k141_2107_4 or k141_451_14 or k141_510_3 or k141_829_6.
- 1,4-alpha-D-glucan -> Maltohexaose in the periplasm. Alpha-amylase (periplasm), encoded by k141_1644_26.
- Arbutin 6-phosphate + H2O -> D-Glucose 6-phosphate + Hydroquinone in the cytosol. Arbutin 6-phosphate glucohydrolase (EC 3.2.1.86), encoded by k141_10_122 or k141_1726_287 or k141_1726_86 or (k141_10_122 and k141_1726_86).
- N-acetylmuramate 6-phosphate + H2O -> N-Acetyl-D-glucosamine 6-phosphate + D-Lactate in the cytosol. N-acetylmuramate 6-phosphate hydrolase (EC 4.2.1.126), encoded by k141_1558_72.
- N-Acetyl-D-glucosamine 6-phosphate + H2O -> Acetate + D-Glucosamine 6-phosphate in the cytosol. N-acetylglucosamine-6-phosphate deacetylase (EC 3.5.1.25), encoded by k141_1332_6 or k141_1792_126 or k141_2069_90 or k141_981_17.
- D-Glucosamine 6-phosphate + H2O -> D-Fructose 6-phosphate + Ammonium in the cytosol. Glucosamine-6-phosphate deaminase (EC 3.5.99.6), encoded by k141_1317_17 or k141_981_18.
- N-Acetyl-D-mannosamine 6-phosphate <-> N-Acetyl-D-glucosamine 6-phosphate in the cytosol. N-acetylmannosamine 6-phosphate epimerase (EC 5.1.3.9), encoded by k141_1792_205 or k141_835_12.
- N-Acetylneuraminate -> N-Acetyl-D-mannosamine + Pyruvate in the cytosol. N-Acetylneuraminate lyase (EC 4.1.3.3), encoded by k141_1213_5 or k141_1792_207 or k141_322_5.
- N-Acetyl-D-mannosamine + ATP -> N-Acetyl-D-mannosamine 6-phosphate + ADP + H+ in the cytosol. N-acetyl-D-mannosamine kinase (EC 2.7.1.60), encoded by k141_1458_11 or k141_1792_204.
- Adenosine + H2O -> Adenine + D-Ribose in the cytosol. Adenosine hydrolase (EC 3.2.2.1, 3.2.2.7, 3.2.2.8), encoded by k141_1677_85 or k141_528_199 or k141_981_2.
- ATP + D-Ribose -> ADP + H+ + Alpha-D-Ribose 5-phosphate in the cytosol. Ribokinase (EC 2.7.1.15), encoded by k141_1558_129 or k141_318_37 or k141_318_38 or k141_360_12 or k141_744_87 or k141_881_5.
- Alpha-D-Ribose 1-phosphate <-> Alpha-D-Ribose 5-phosphate in the cytosol. Phosphopentomutase (EC 5.4.2.2, 5.4.2.7), encoded by k141_1113_6 or k141_1792_163 or k141_1851_22 or k141_337_9 or k141_528_146 or k141_637_182.
- H2O + Alpha-D-Ribose 5-phosphate -> Phosphate + D-Ribose in the cytosol. Ribose 5-phosphate phosphatase, encoded by k141_1558_187 or k141_1726_309 or k141_1741_22 or k141_744_34 or k141_981_15.
- Butanol + NAD+ <-> Butanal + H+ + NADH in the cytosol. Alcohol dehydrogenase (butanol) (EC 1.1.1.-), encoded by k141_1644_44 or k141_502_21.
- Butanal + H2O + NAD+ -> Butyrate (n-C4:0) + 2 H+ + NADH in the cytosol. Aldehyde dehydrogenase (butanal, NAD), encoded by k141_456_31.
- Acetyl-CoA + Butyrate (n-C4:0) -> Acetate + Butanoyl-CoA in the cytosol. Acetyl-CoA:butyrate-CoA transferase (EC 2.8.3.8), encoded by k141_1677_28 and k141_1677_29.
- H2O + NAD+ + Phenylacetaldehyde <-> 2 H+ + NADH + Phenylacetic acid in the cytosol. Aldehyde dehydrogenase (phenylacetaldehyde, NAD) (EC 1.2.1.39, 1.2.1.5), encoded by k141_1558_54 or k141_1644_43 or k141_456_31 or k141_528_115 or k141_91_14 or k141_91_95.
- ATP + CoA + Phenylacetic acid -> AMP + Phenylacetyl-CoA + Diphosphate in the cytosol. Phenylacetate-CoA ligase (EC 6.2.1.30), encoded by k141_133_29 or k141_1341_22.
- H+ + NADPH + O2 + Phenylacetyl-CoA -> H2O + NADP+ + Ring 1,2-epoxyphenylacetyl-CoA in the cytosol. Ring 1,2-phenylacetyl-CoA epoxidase (NADPH), encoded by k141_1741_79.
- Ring 1,2-epoxyphenylacetyl-CoA <-> 2-oxepin-2(3H)-ylideneacetyl-CoA in the cytosol. Ring 1,2-epoxyphenylacetyl-CoA isomerase (oxepin-CoA forming), encoded by k141_1558_214.
- 2-oxepin-2(3H)-ylideneacetyl-CoA + 2 H2O + NADP+ -> 3-oxo-5,6-dehydrosuberyl-CoA + 2 H+ + NADPH in the cytosol. Oxepin-CoA hydrolase/ 3-oxo-5,6-dehydrosuberyl-CoA semialdehyde dehydrogenase (NADP+), no gene assigned.
- 3-oxo-5,6-dehydrosuberyl-CoA + CoA -> 2,3-dehydroadipyl-CoA + Acetyl-CoA in the cytosol. 3-oxo-5,6-dehydrosuberyl-CoA thiolase (EC 2.3.1.223), encoded by k141_439_6 or (k141_1558_214 and k141_439_6).
- 2,3-dehydroadipyl-CoA + H2O <-> (3S)-3-Hydroxyadipyl-CoA in the cytosol. 2,3-dehydroadipyl-CoA hydratase (EC 4.2.1.17), encoded by k141_1558_139 or k141_439_5 or k141_528_206.
- Acetoacetate + Acetyl-CoA -> Acetoacetyl-CoA + Acetate in the cytosol. Acetyl-CoA:acetoacetyl-CoA transferase (EC 2.8.3.8, 2.8.3.9), encoded by k141_10_83 or (k141_1677_28 and k141_1677_29).
- Acetyl-CoA + Hexanoate (n-C6:0) -> Acetate + Hexanoyl-CoA (n-C6:0CoA) in the cytosol. Acetyl-CoA:hexanoate-CoA transferase (EC 2.8.3.8), encoded by k141_1677_28 and k141_1677_29.
- H2O + NADP+ + Propanal -> 2 H+ + NADPH + Propionate (n-C3:0) in the cytosol. Aldehyde dehydrogenase (propanal, NADP), encoded by k141_1644_43 or k141_1792_6 or k141_287_6.
- D-Allose + ATP -> ADP + D-Allose 6-phosphate + H+ in the cytosol. Allose kinase (EC 2.7.1.55), encoded by k141_1484_1.
- D-Allose 6-phosphate <-> Allulose 6-phosphate in the cytosol. Allose 6-phosphate isomerase (EC 5.3.1.6), encoded by k141_597_83 or k141_946_64.
- Allantoate + 2 H2O + 2 H+ -> CO2 + 2 Ammonium + (-)-Ureidoglycolate in the cytosol. Allantoate amidohydrolase (EC 3.5.3.9), encoded by k141_229_4 or k141_229_5.
- D-Altronate -> 2-Dehydro-3-deoxy-D-gluconate + H2O in the cytosol. Altronate hydrolase (EC 4.2.1.7), encoded by k141_133_118 or k141_1792_84.
- 2-Dehydro-3-deoxy-D-gluconate + ATP -> 2-Dehydro-3-deoxy-D-gluconate 6-phosphate + ADP + H+ in the cytosol. 2-dehydro-3-deoxygluconokinase (EC 2.7.1.178, 2.7.1.45), encoded by k141_1677_148 or k141_1819_3 or k141_1896_1 or k141_72_4 or k141_744_87.
- D Arabinose <-> D-Ribulose in the cytosol. L-fucose isomerase (EC 5.3.1.3), encoded by k141_1726_197.
- L-Arabinose <-> L-Ribulose in the cytosol. L-arabinose isomerase (EC 5.3.1.4, 5.3.1.5), encoded by k141_528_231.
- ATP + L-Ribulose -> ADP + H+ + L-Ribulose 5-phosphate in the cytosol. L-ribulokinase (L-ribulose) (EC 2.7.1.16), encoded by k141_528_232 or k141_701_3 or k141_868_2 or k141_946_68.
- L-Ribulose 5-phosphate <-> D-Xylulose 5-phosphate in the cytosol. L-ribulose-phosphate 4-epimerase (EC 5.1.3.4), encoded by k141_1622_23 or k141_1644_38 or k141_1998_2 or k141_528_230 or k141_597_191.
- L-ascorbate-6-phosphate + H2O -> 3-keto-L-gulonate-6-phosphate + H+ in the cytosol. L-ascorbate 6-phosphate lactonase (EC 3.1.1.-), encoded by k141_597_185.
- 3-keto-L-gulonate-6-phosphate + H+ -> CO2 + L-Xylulose 5-phosphate in the cytosol. 3-keto-L-gulonate 6-phosphate decarboxylase (EC 4.1.1.85), encoded by k141_1644_36 or k141_597_189.
- L-Xylulose 5-phosphate -> L-Ribulose 5-phosphate in the cytosol. L-xylulose 5-phosphate 3-epimerase (EC 5.-.-.-, 5.1.3.22), encoded by k141_1644_37 or k141_597_190.
- 6-Phospho-beta-D-glucosyl-(1,4)-D-glucose + H2O -> D-Glucose 6-phosphate + D-Glucose in the cytosol. 6-phospho-beta-glucosidase, encoded by k141_10_122 or k141_1726_287 or k141_1726_86.
- Cyclic diguanosine monophosphate + H2O -> 5-Phosphoguanylyl(3->5)guanosine + H+ in the cytosol. 3,5-cyclic-nucleotide phosphodiesterase, encoded by k141_1558_4 or k141_164_9 or k141_1677_30 or k141_1767_9 or k141_1896_2 or k141_451_13 or k141_456_34 or k141_580_5 or k141_91_110.
- Trans-Cinnamate + H+ + NADH + O2 -> Cis-3-(3-carboxyethenyl)-3,5-cyclohexadiene-1,2-diol + NAD+ in the cytosol. Cinnamate dioxygenase (EC 1.14.12.19), encoded by k141_33_90 and k141_33_91 and k141_33_92 and k141_33_94.
- Cis-3-(3-carboxyethenyl)-3,5-cyclohexadiene-1,2-diol + NAD+ -> 2,3-dihydroxicinnamic acid + H+ + NADH in the cytosol. 2,3-dihydroxycinnamate dehydrogenase (EC 1.3.1.87), encoded by k141_33_93.
- Cytidine + H2O -> Cytosine + D-Ribose in the cytosol. Cytidine hydrolase (EC 3.2.2.3, 3.2.2.8), encoded by k141_1677_85 or k141_528_199 or k141_981_2.
- 2,3-diaminopropionate + H2O + H+ -> 2 Ammonium + Pyruvate in the cytosol. 2,3-diaminopropionate amonnia lyase (EC 4.3.1.15), encoded by k141_1726_116.
- Diacetylchitobiose-6-phosphate + H2O -> N-Acetyl-D-glucosamine 6-phosphate + N-Acetyl-D-glucosamine in the cytosol. Diacetylchitobiose-6-phosphate hydrolase, encoded by k141_10_122.
- 2,5-diketo-D-gluconate + H+ + NADPH -> 2-Dehydro-L-gulonate + NADP+ in the cytosol. 2,5-diketo-D-gluconate reductase, encoded by k141_1271_28 or k141_1792_7.
- 2-Dehydro-L-gulonate + H+ + NADH -> D-Gluconate + NAD+ in the cytosol. 2-Dehydro-L-gulonate reductase to gluconate (NADH), encoded by k141_1644_8.
- 2-Dehydro-L-gulonate + H+ + NADPH -> D-Gluconate + NADP+ in the cytosol. 2-Dehydro-L-gulonate reductase to gluconate (NADPH), encoded by k141_1644_8.
- 2-Dehydro-L-gulonate + H+ + NADH -> L-Idonate + NAD+ in the cytosol. 2-dehydro-L-gulonate reductase (NADH), encoded by k141_1644_8.
- 2-Dehydro-L-gulonate + H+ + NADPH -> L-Idonate + NADP+ in the cytosol. 2-dehydro-L-gulonate reductase (NADPH), encoded by k141_1644_8.
- 2,5-diketo-D-gluconate + H+ + NADH -> 5-Dehydro-D-gluconate + NAD+ in the cytosol. 2,5-diketo-D-gluconate reductase (NADH), encoded by k141_1644_8.
- 2,5-diketo-D-gluconate + H+ + NADPH -> 5-Dehydro-D-gluconate + NADP+ in the cytosol. 2,5-diketo-D-gluconate reductase (NADPH) (EC 1.1.1.215), encoded by k141_1644_8.
- ATP + Deoxyribose -> 2-Deoxy-D-ribose 5-phosphate + ADP + H+ in the cytosol. Deoxyribokinase (EC 2.7.1.15), encoded by k141_1558_129 or k141_318_37 or k141_318_38 or k141_881_5.
- 2-Deoxy-D-ribose 5-phosphate -> Acetaldehyde + Glyceraldehyde 3-phosphate in the cytosol. Deoxyribose-phosphate aldolase (EC 4.1.2.4), encoded by k141_1110_67 or k141_232_16 or k141_528_144 or k141_882_18.
- 2-Deoxy-D-ribose 1-phosphate <-> 2-Deoxy-D-ribose 5-phosphate in the cytosol. Phosphopentomutase 2 (deoxyribose) (EC 5.4.2.7), encoded by k141_528_146.
- D-tartrate -> H2O + Oxaloacetate in the cytosol. D(-)-tartrate dehydratase (EC 4.2.1.81), encoded by k141_10_1 or k141_1726_235 or k141_597_115.
- D-Xylonate <-> 2-dehydro-3-deoxy-D-arabinonate + H2O in the cytosol. D-xylonate dehydratase, encoded by k141_26_12.
- D-Fructose 1-phosphate + H2O -> D-Fructose + Phosphate in the cytosol. D-fructose 1-phosphate phosphatase, encoded by k141_1558_187 or k141_1726_309 or k141_1741_22 or k141_744_34.
- L-Fucose <-> L-fuculose in the cytosol. L-fucose isomerase (EC 5.3.1.3), encoded by k141_1726_197.
- ATP + L-fuculose -> ADP + L-Fuculose 1-phosphate + H+ in the cytosol. L-fuculokinase (EC 2.7.1.51), encoded by k141_1726_196.
- H2O + Sucrose 6-phosphate -> D-Fructose + D-Glucose 6-phosphate in the cytosol. Beta-fructofuranosidase (EC 3.2.1.26), encoded by k141_1558_128.
- ATP + D-Fructose 1-phosphate -> ADP + D-Fructose 1,6-bisphosphate + H+ in the cytosol. Fructose-1-phosphate kinase (EC 2.7.1.56), encoded by k141_1677_79 or k141_881_5.
- ATP + Fructoselysine -> ADP + Fructoselysine Phosphate + H+ in the cytosol. Fructoselysine Kinase, no gene assigned.
- Glycerol 2-phosphate + H2O -> Glycerol + Phosphate in the cytosol. Glycerol-2-phosphate phosphatase (EC 3.1.3.19), encoded by k141_33_85.
- Glycerol 2-phosphate + H2O -> Glycerol + Phosphate in the periplasm. Glycerol 2-phosphate phosphatase (periplasmic) (EC 3.1.3.19), encoded by k141_1990_133 or k141_597_50.
- D-Galactarate -> 5-Dehydro-4-deoxy-D-glucarate + H2O in the cytosol. Galactarate dehydratase (EC 4.2.1.42), encoded by k141_1792_117 or k141_493_32.
- 5-Dehydro-4-deoxy-D-glucarate -> 2-Hydroxy-3-oxopropanoate + Pyruvate in the cytosol. 5-dehydro-4-deoxyglucarate aldolase (EC 4.1.2.20), encoded by k141_1792_115.
- Hydroxypyruvate <-> 2-Hydroxy-3-oxopropanoate in the cytosol. Hydroxypyruvate isomerase (EC 5.3.1.22), encoded by k141_1990_4.
- 2-Hydroxy-3-oxopropanoate + H+ + NADH <-> (R)-Glycerate + NAD+ in the cytosol. Tartronate semialdehyde reductase (EC 1.1.1.60), encoded by k141_1792_114 or k141_1990_3.
- L-Galactonate + NAD+ -> H+ + NADH + D-Tagaturonate in the cytosol. L-galactonate oxidoreductase (EC 1.1.1.), encoded by k141_528_122.
- D-Galacturonate <-> D-Tagaturonate in the cytosol. Glucuronate isomerase (D-galacturonate) (EC 5.3.1.12), encoded by k141_1792_85 or k141_212_89 or k141_72_2.
- D-Altronate + NAD+ <-> H+ + NADH + D-Tagaturonate in the cytosol. Tagaturonate reductase (EC 1.1.1.58), encoded by k141_1215_26.
- D-Galactonate -> 2-Dehydro-3-deoxy-D-galactonate + H2O in the cytosol. Galactonate dehydratase (EC 4.2.1.140, 4.2.1.6), encoded by k141_744_29.
- 2-Dehydro-3-deoxy-D-galactonate + ATP -> 2-Dehydro-3-deoxy-D-galactonate 6-phosphate + ADP + H+ in the cytosol. 2-dehydro-3-deoxygalactonokinase (EC 2.7.1.178, 2.7.1.58), encoded by k141_744_31.
- Beta D-Galactose -> D-Galactose in the periplasm. Aldose-1-epimerase (EC 5.1.3.3), encoded by k141_138_51.
- H2O + Melibiose -> D-Galactose + D-Glucose in the cytosol. A-galactosidase (melibiose) (EC 3.2.1.22), encoded by k141_1115_96 or k141_1318_11 or k141_1741_17 or k141_1990_114 or k141_597_112 or k141_944_3.
- ATP + D-Galactose <-> ADP + Alpha-D-Galactose 1-phosphate + H+ in the cytosol. Galactokinase (EC 2.7.1.6), encoded by k141_138_50 or k141_1622_18 or k141_1851_25.
- D-Glucarate -> 5-Dehydro-4-deoxy-D-glucarate + H2O in the cytosol. Glucarate dehydratase (EC 4.2.1.40), encoded by k141_1726_212 or k141_1726_213.
- Galactitol 1-phosphate + NAD+ <-> H+ + NADH + D-Tagatose 6-phosphate in the cytosol. Galactitol-1-phosphate dehydrogenase (EC 1.1.1.251), encoded by k141_1097_10 or k141_1677_157 or k141_493_33 or k141_597_45.
- ATP + D-Tagatose 6-phosphate -> ADP + H+ + D-Tagatose 1,6-biphosphate in the cytosol. Phosphofructokinase (EC 2.7.1.11, 2.7.1.144, 2.7.1.56), encoded by k141_10_111 or k141_1677_153 or k141_1950_116 or k141_360_87 or k141_881_5.
- 3-Phosphohydroxypyruvate + H2O -> Hydroxypyruvate + Phosphate in the cytosol. 3-phosphohydroxypyruvate phosphatase, encoded by k141_10_201.
- H+ + Hydroxypyruvate + NADH -> (R)-Glycerate + NAD+ in the cytosol. Hydroxypyruvate reductase (NADH) (EC 1.1.1.26, 1.1.1.29, 1.1.1.81), encoded by k141_1111_1 or k141_1313_52 or k141_1338_4 or k141_1644_8 or k141_1726_75 or k141_2044_3 or k141_601_4 or k141_912_89 or k141_91_56.
- H+ + Hydroxypyruvate + NADPH -> (R)-Glycerate + NADP+ in the cytosol. Hydroxypyruvate reductase (NADPH) (EC 1.1.1.79, 1.1.1.81), encoded by k141_1313_52 or k141_1644_8 or k141_1726_75.
- 2-Inosose + H+ + NADPH -> Myo-Inositol + NADP+ in the cytosol. Ketoinositol reductase, encoded by k141_1950_6 or k141_310_5.
- Myo-Inositol + O2 <-> D-Glucuronate + H2O + H+ in the cytosol. Myo-Inositol:oxygen oxidoreductase (EC 1.13.99.1), encoded by k141_637_45.
- D-Glucuronate <-> D-Fructuronate in the cytosol. Glucuronate isomerase (D-glucuronate) (EC 5.3.1.12), encoded by k141_1792_85 or k141_212_89 or k141_72_2.
- D-Mannonate + NAD+ <-> D-Fructuronate + H+ + NADH in the cytosol. Mannonate oxidoreductase (EC 1.1.1.57), encoded by k141_1215_5 or k141_528_75.
- H2O + Lactose -> D-Galactose + D-Glucose in the cytosol. B-galactosidase (EC 3.2.1.108, 3.2.1.23), encoded by k141_1590_3 or k141_1677_114 or k141_1990_166 or k141_353_6 or k141_909_57.
- H2O + Lactose -> D-Galactose + D-Glucose in the periplasm. B-galactosidase (EC 3.2.1.108, 3.2.1.23), encoded by k141_1677_114 or k141_785_2.
- L-Lyxose -> L-Xylulose in the cytosol. Lyxose isomerase (EC 5.3.1.-), encoded by k141_360_35.
- ATP + L-Xylulose -> ADP + H+ + L-Xylulose 5-phosphate in the cytosol. L-xylulokinase (EC 2.7.1.53), encoded by k141_1644_35 or k141_528_232.
- D-Malate + NAD+ -> CO2 + NADH + Pyruvate in the cytosol. Malate decarboxylating oxidoreductase (decarboxylating) (EC 1.1.1.83), encoded by k141_10_187.
- H2O + 2(alpha-D-Mannosyl-6-phosphate)-D-glycerate -> (R)-Glycerate + D-Mannose 6-phosphate in the cytosol. 2-O-alpha-mannosyl-6-phosphate-D-glycerate hydrolase (EC 3.2.1.170), encoded by k141_715_8.
- H2O + D-Mannose 6-phosphate -> D-Mannose + Phosphate in the cytosol. Mannose 6-phosphate phosphatase, encoded by k141_10_115 or k141_1741_22 or k141_439_24 or k141_744_34.
- ATP + D-Mannose -> ADP + H+ + D-Mannose 6-phosphate in the cytosol. Hexokinase (D-mannose:ATP) (EC 2.7.1.1, 2.7.1.7), encoded by k141_1578_6 or k141_186_59 or k141_1990_122 or k141_300_98.
- D-Mannose 1-phosphate <-> D-Mannose 6-phosphate in the cytosol. Phosphomannomutase (EC 5.4.2.8), encoded by k141_1113_6 or k141_1428_4 or k141_1458_9 or k141_1789_4 or k141_1792_163 or k141_1851_22 or k141_337_9 or k141_692_4.
- H2O + 1-O-methyl-Beta-D-glucuronate -> D-Glucuronate + Methanol in the cytosol. 1-O-Methyl-Beta-D-glucuronidase, encoded by k141_10_6.
- Methanol + NAD+ <-> Formaldehyde + H+ + NADH in the cytosol. Alcohol dehydrogenase (methanol) (EC 1.1.1.244), encoded by k141_1238_3 or k141_1644_44 or k141_1990_154.
- D-Mannonate -> 2-Dehydro-3-deoxy-D-gluconate + H2O in the cytosol. D-mannonate hydrolyase (EC 4.2.1.8), encoded by k141_251_104 or k141_48_1 or k141_528_74.
- 2-Oxobutanoate + CoA -> Formate + Propanoyl-CoA in the cytosol. 2-Oxobutanoate formate lyase (EC 2.3.1.54), encoded by k141_158_9 or k141_1741_107 or k141_360_125 or (k141_1741_106 and k141_1741_107) or (k141_1741_106 and k141_1792_105) or (k141_1741_24 and k141_360_125) or (k141_360_125 and k141_553_2) or (k141_360_125 and k141_835_14) or (k141_158_9 and k141_1741_106 and k141_1741_107).
- Formyl-CoA(4-) + Oxalate <-> Formate + Oxalyl-CoA in the cytosol. Formyl-CoA Transferase (EC 2.8.3.16), encoded by k141_1558_117.
- H+ + Oxalyl-CoA -> CO2 + Formyl-CoA(4-) in the cytosol. Oxalyl-CoA decarboxylase (EC 4.1.1.8), encoded by k141_1558_118.
- 2-Phosphoglycolate + H2O -> Glycolate + Phosphate in the cytosol. Phosphoglycolate phosphatase (EC 3.1.3.18), encoded by k141_1615_3 or k141_1656_4 or k141_1978_19 or k141_279_4 or k141_637_177 or k141_909_19.
- Glycolate + Ubiquinone-8 -> Glyoxylate + Ubiquinol-8 in the cytosol. Glycolate oxidase, encoded by k141_40_50 or (k141_40_48 and k141_40_49 and k141_40_50).
- L-Glutamate + Glyoxylate -> 2-Oxoglutarate + Glycine in the cytosol. Glycine transaminase (EC 2.6.1.4, 2.6.1.44), encoded by k141_1729_13.
- 2-Oxoglutarate + O2 + Taurine -> Aminoacetaldehyde + CO2 + H+ + Sulfite + Succinate in the cytosol. Taurine dioxygenase (EC 1.14.11.17), encoded by k141_1990_145.
- Glycolate + Menaquinone 8 -> Glyoxylate + Menaquinol 8 in the cytosol. Glycolate oxidase, encoded by k141_40_50 or (k141_40_48 and k141_40_49 and k141_40_50).
- 2-Demethylmenaquinone 8 + Glycolate -> 2-Demethylmenaquinol 8 + Glyoxylate in the cytosol. Glycolate oxidase, encoded by k141_40_50 or (k141_40_48 and k141_40_49 and k141_40_50).
- 6 H2O + Myo-Inositol hexakisphosphate -> Myo-Inositol + 6 Phosphate in the periplasm. Phytase (periplasm), encoded by k141_1313_88.
- H+ + D-Lactaldehyde + NADPH -> (R)-Propane-1,2-diol + NADP+ in the cytosol. Propane-1,2-diol:NADP+ 1-oxidoreductase (EC 1.1.1), encoded by k141_1792_7 or k141_456_48.
- H+ + NADH + O2 + Phenylpropanoate -> Cis-3-(3-carboxyethyl)-3,5-cyclohexadiene-1,2-diol + NAD+ in the cytosol. Phenylpropanoate Dioxygenase (EC 1.14.12.19), encoded by k141_33_90 and k141_33_91 and k141_33_92 and k141_33_94.
- Cis-3-(3-carboxyethyl)-3,5-cyclohexadiene-1,2-diol + NAD+ -> 3-(2,3-Dihydroxyphenyl)propanoate + H+ + NADH in the cytosol. 2,3-dihydroxyphenylpropionate dehydrogenase (EC 1.3.1.87), encoded by k141_33_93.
- H2O + Alpha-D-Ribose 5-phosphate -> Phosphate + D-Ribose in the periplasm. Ribose 5-phosphate phosphatase, encoded by k141_1990_133 or k141_597_50.
- L-Rhamnose <-> L-Rhamnulose in the cytosol. L-rhamnose isomerase (EC 5.3.1.14), encoded by k141_360_35.
- ATP + L-Rhamnulose -> ADP + H+ + L-Rhamnulose 1-phosphate in the cytosol. Rhamnulokinase (EC 2.7.1.5), encoded by k141_360_36 or k141_36_33.
- H2O + D-Ribulose 5-phosphate -> Phosphate + D-Ribulose in the cytosol. Ribulose-5-Phosphate Phosphatase, encoded by k141_1558_187.
- H2O + Sucrose -> D-Fructose + D-Glucose in the cytosol. Sucrose hydrolyzing enzyme (EC 2.4.1.10, 2.4.1.4, 2.4.1.9, 3.2.1.10, 3.2.1.20, 3.2.1.26, 3.2.1.48), encoded by k141_1558_128 or k141_287_35.
- ATP + D-Tagatose-1-phosphate -> ADP + 3 H+ + D-Tagatose 1,6-biphosphate in the cytosol. D Tagatose 1 phosphate kinase, encoded by k141_10_111.
- L-tartrate -> H2O + Oxaloacetate in the cytosol. L(+)-tartrate dehydratase (EC 4.2.1.32), encoded by k141_1792_53 and k141_1792_54.
- H2O + Trehalose -> 2 D-Glucose in the periplasm. Alpha,alpha-trehalase (periplasm) (EC 3.2.1.28), encoded by k141_163_40.
- H2O + UDP-N-acetyl-D-galactosamine -> N-Acetyl-D-galactosamine 1-phosphate + 2 H+ + UMP in the periplasm. UDP-N-acetyl-D-galactosamine pyrophosphohydrolase (periplasm) (EC 3.6.1.45), encoded by k141_1990_34.
- N-Acetyl-D-galactosamine 1-phosphate + H2O -> N-Acetyl-D-galactosamine + Phosphate in the periplasm. N-acetyl-D-galactosamine 1-phosphatase (periplasm) (EC 3.1.3.10), no gene assigned.
- H2O + UDP-N-acetyl-D-glucosamine -> N-Acetyl-D-glucosamine 1-phosphate + 2 H+ + UMP in the periplasm. UDP-N-acetyl-D-glucosamine pyrophosphohydrolase (periplasm) (EC 3.6.1.45), encoded by k141_1990_34.
- H2O + UDPgalactose -> Alpha-D-Galactose 1-phosphate + 2 H+ + UMP in the periplasm. UDPgalactose pyrophosphohydrolase (EC 3.6.1.45), encoded by k141_1990_34.
- Alpha-D-Galactose 1-phosphate + H2O -> D-Galactose + Phosphate in the periplasm. D-galactose 1-phosphatase (EC 3.1.3.94), encoded by k141_1313_74.
- H2O + UDPglucose -> D-Glucose 1-phosphate + 2 H+ + UMP in the periplasm. UDPglucose pyrophosphohydrolase (EC 3.6.1.45, 3.6.1.8, 3.6.1.9), encoded by k141_1990_34.
- H2O + UDP-D-glucuronate -> D-Glucuronate 1-phosphate + 2 H+ + UMP in the periplasm. UDP-D-glucuronate pyrophosphohydrolase (periplasm), encoded by k141_1990_34.
- H2O + Uridine -> D-Ribose + Uracil in the cytosol. Uridine hydrolase (EC 3.2.2.3), encoded by k141_1677_85 or k141_528_199 or k141_981_2.
- FAD + Pentanoyl-CoA <-> FADH2 + Pent-2-enoyl-CoA in the cytosol. Acyl-CoA dehydrogenase (pentanoyl-CoA), encoded by k141_2037_6 or k141_2043_58 or k141_528_209.
- D-Xylose <-> D-Xylulose in the cytosol. Xylose isomerase (EC 5.3.1.5), encoded by k141_1620_46 or k141_1644_20 or k141_701_4.
- ATP + D-Xylulose -> ADP + H+ + D-Xylulose 5-phosphate in the cytosol. Xylulokinase (EC 2.7.1.17), encoded by k141_1622_25 or k141_1644_19 or k141_528_232 or k141_882_20.
- Gamma-glutamyl-gamma-butyraldehyde + H2O + NADP+ <-> Gamma-glutamyl-gamma aminobutyric acid + 2 H+ + NADPH in the cytosol. Gamma-glutamyl-gamma aminobutyric acid dehydrogenase (EC 1.2.1.-), encoded by k141_91_95.
- Gamma-glutamyl-gamma aminobutyric acid + H2O -> 4-Aminobutanoate + L-Glutamate in the cytosol. Gamma-glutamyl-gamma-aminobutyric acid hydrolase (EC 3.5.1.94), encoded by k141_91_97.
- ATP + L-Glutamate + Putrescine -> ADP + Gamma-glutamyl-putrescine + H+ + Phosphate in the cytosol. Gamma glutamyl putrescine synthase (EC 6.3.1.11), encoded by k141_91_98.
- Gamma-glutamyl-putrescine + H2O + O2 -> Gamma-glutamyl-gamma-butyraldehyde + Hydrogen peroxide + Ammonium in the cytosol. Gamma glutamyl putrescine oxidase, encoded by k141_91_94.

Genes: k141_360_98, k141_1792_6, k141_26_13, k141_1644_8, k141_528_112, k141_1990_163, k141_287_9, k141_1726_160, k141_10_312, k141_1644_26, k141_10_122, k141_1726_287, k141_1726_86, k141_10_83, k141_1677_28, k141_1677_29, k141_2075_1, k141_456_58, k141_597_65, k141_1558_72, k141_1213_5, k141_1792_207, k141_322_5, k141_1677_85, k141_528_199, k141_981_2, k141_1332_6, k141_1792_126, k141_2069_90, k141_981_17, k141_1238_3, k141_1644_44, k141_1990_154, k141_1644_43, k141_1792_234, k141_33_97, k141_502_21, k141_580_16, k141_2126_10, k141_1558_54, k141_456_31, k141_528_115, k141_91_14, k141_91_95, k141_10_134, k141_1726_340, k141_7_11, k141_1990_14, k141_287_6, k141_40_80, k141_1726_309, k141_1770_12, k141_1990_133, k141_36_99, k141_626_26, k141_1484_1, k141_597_83, k141_946_64, k141_229_4, k141_229_5, k141_1998_2, k141_133_118, k141_1792_84, k141_637_145, k141_1792_205, k141_835_12, k141_1458_11, k141_1792_204, k141_1726_197, k141_528_231, k141_597_185, k141_1558_4, k141_164_9, k141_1677_30, k141_1767_9, k141_1896_2, k141_451_13, k141_456_34, k141_580_5, k141_91_110, k141_33_90, k141_33_91, k141_33_92, k141_33_94, k141_1726_116, k141_744_31, k141_1677_148, k141_1819_3, k141_1896_1, k141_72_4, k141_744_87, k141_744_30, k141_1558_139, k141_439_5, k141_528_206, k141_163_37, k141_163_38, k141_1558_83, k141_1558_84, k141_163_39, k141_33_93, k141_1990_162, k141_528_111, k141_1677_3, k141_1271_28, k141_1792_7, k141_1558_129, k141_318_37, k141_318_38, k141_881_5, k141_1110_67, k141_232_16, k141_528_144, k141_882_18, k141_10_1, k141_1726_235, k141_597_115, k141_26_12, k141_1558_187, k141_1741_22, k141_744_34, k141_439_24, k141_1726_196, k141_1622_23, k141_1726_199, k141_597_191, k141_946_70, k141_1558_128, k141_1558_117, k141_1677_79, k141_33_85, k141_597_50, k141_1097_2, k141_981_15, k141_1317_17, k141_981_18, k141_1313_74, k141_1792_117, k141_493_32, k141_528_122, k141_744_29, k141_138_50, k141_1622_18, k141_1851_25, k141_138_51, k141_1115_96, k141_1318_11, k141_1741_17, k141_1990_114, k141_597_112, k141_944_3, k141_10_115, k141_91_97, k141_91_94, k141_91_98, k141_1792_115, k141_1726_212, k141_1726_213, k141_1097_10, k141_1677_157, k141_493_33, k141_597_45, k141_2096_19, k141_360_120, k141_40_50, k141_40_48, k141_40_49, k141_1726_225, k141_193_10, k141_360_97, k141_1729_13, k141_287_7, k141_637_119, k141_882_20, k141_744_51, k141_1792_85, k141_212_89, k141_72_2, k141_1578_6, k141_186_59, k141_1990_122, k141_300_98, k141_271_2, k141_41_7, k141_674_5, k141_1990_161, k141_1990_158, k141_1990_4, k141_10_201, k141_1111_1, k141_1313_52, k141_1338_4, k141_1726_75, k141_2044_3, k141_601_4, k141_912_89, k141_91_56, k141_287_8, k141_1950_6, k141_310_5, k141_637_45, k141_1644_36, k141_597_189, k141_1590_3, k141_1677_114, k141_1990_166, k141_353_6, k141_909_57, k141_785_2, k141_91_39, k141_1726_200, k141_456_48, k141_360_35, k141_1644_51, k141_10_187, k141_10_2, k141_1360_6, k141_1458_9, k141_1543_9, k141_1622_15, k141_1851_21, k141_1215_5, k141_528_75, k141_715_8, k141_528_209, k141_456_57, k141_456_54, k141_597_4, k141_456_56, k141_10_6, k141_1557_35, k141_528_284, k141_91_120, k141_1110_30, k141_287_35, k141_637_144, k141_1342_13, k141_1726_65, k141_1342_14, k141_1726_67, k141_1557_52, k141_1452_2, k141_251_104, k141_48_1, k141_528_74, k141_954_3, k141_158_9, k141_1741_107, k141_360_125, k141_1741_106, k141_1792_105, k141_1741_24, k141_553_2, k141_835_14, k141_763_6, k141_1990_160, k141_1558_118, k141_439_6, k141_1558_214, k141_1741_79, k141_133_29, k141_1341_22, k141_10_111, k141_1677_153, k141_1950_116, k141_360_87, k141_1615_3, k141_1656_4, k141_1978_19, k141_279_4, k141_637_177, k141_909_19, k141_1097_6, k141_1108_4, k141_1113_6, k141_1557_90, k141_1792_163, k141_1851_22, k141_337_9, k141_981_29, k141_1313_88, k141_1428_4, k141_1789_4, k141_692_4, k141_10_285, k141_1420_7, k141_1558_183, k141_1792_106, k141_36_113, k141_1726_64, k141_528_146, k141_637_182, k141_1420_6, k141_1558_182, k141_1558_46, k141_36_114, k141_360_12, k141_528_232, k141_701_3, k141_868_2, k141_946_68, k141_1644_38, k141_528_230, k141_360_36, k141_36_33, k141_360_34, k141_656_1, k141_1726_298, k141_1215_26, k141_1792_53, k141_1792_54, k141_1990_145, k141_1792_128, k141_1677_152, k141_1792_121, k141_1463_13, k141_1556_2, k141_10_284, k141_163_40, k141_1896_8, k141_1792_114, k141_1990_3, k141_1990_34, k141_1103_11, k141_138_48, k141_1516_11, k141_1589_5, k141_1729_5, k141_1898_16, k141_2107_4, k141_451_14, k141_510_3, k141_829_6, k141_138_49, k141_2037_6, k141_2043_58, k141_1644_37, k141_597_190, k141_1620_46, k141_1644_20, k141_701_4, k141_1622_25, k141_1644_19, k141_1644_35

Subsystem: Alternate Carbon Metabolism